Rhodosporidium toruloides-GEM_v1.3.0 (ranaabarghout/kinGEMs): Lysine biosynthesis
Organism: Rhodotorula toruloides NP11
16 reactions and 15 genes.
The model file names no subsystems; reactions are grouped by the subsystem or pathway that their identifiers have in BiGG, VMH, KEGG or MetaCyc, so a group may be only a fragment of its pathway.

1. aspartate kinase (r_0215), EC 2.7.2.4
   ATP + L-aspartate -> 4-phospho-L-aspartate + ADP  (cytoplasm)
   Genes: RHTO_08097
   Note: Included by getModelFromHomology

2. aspartate-semialdehyde dehydrogenase (r_0219), EC 1.2.1.11
   4-phospho-L-aspartate + H+ + NADPH -> L-aspartate 4-semialdehyde + NADP(+) + phosphate  (cytoplasm)
   Genes: RHTO_06811
   Note: Included by getModelFromHomology

3. homoserine dehydrogenase (NADH) (r_0546), EC 1.1.1.3
   H+ + L-aspartate 4-semialdehyde + NADH -> L-homoserine + NAD  (cytoplasm)
   Genes: RHTO_05802
   Note: Included by getModelFromHomology

4. homoserine dehydrogenase (NADP) (r_0547), EC 1.1.1.3
   H+ + L-aspartate 4-semialdehyde + NADPH -> L-homoserine + NADP(+)  (cytoplasm)
   Genes: RHTO_05802
   Note: Included by getModelFromHomology

5. homocitrate synthase (r_0543), EC 2.3.3.14
   2-oxoglutarate + acetyl-CoA + H2O -> CoA + H+ + homocitrate  (nucleus)
   Genes: RHTO_06979
   Note: Included by getModelFromHomology

6. homocitrate synthase (r_1838), EC 2.3.3.14
   2-oxoglutarate + acetyl-CoA + H2O -> CoA + H+ + homocitrate  (mitochondrion)
   Genes: RHTO_06979
   Note: Included by getModelFromHomology

7. 2-methylcitrate dehydratase (r_0027), EC 4.2.1.36
   homocitrate -> but-1-ene-1,2,4-tricarboxylic acid + H2O  (mitochondrion)
   Genes: RHTO_05318
   Note: Included by getModelFromHomology

8. homoacontinate hydratase (r_0542), EC 4.2.1.36
   but-1-ene-1,2,4-tricarboxylic acid + H2O -> homoisocitrate  (mitochondrion)
   Genes: RHTO_00539 or RHTO_05318 or RHTO_08030
   Note: Included by getModelFromHomology

9. homoisocitrate dehydrogenase (r_0545), EC 1.1.1.87
   homoisocitrate + NAD -> 2-oxoadipic acid + CO2 + H+ + NADH  (mitochondrion)
   Genes: RHTO_06717
   Note: Manual curation

10. 2-aminoadipate transaminase (r_0018), EC 2.6.1.39, 2.6.1.57, 2.6.1.7
   2-oxoadipic acid + L-glutamate -> 2-oxoglutarate + L-2-aminoadipate  (cytoplasm)
   Genes: RHTO_07353
   Note: Included by getModelFromHomology

11. phenylalanine transaminase (r_0851), EC 2.6.1.39, 2.6.1.57
   2-oxoglutarate + L-phenylalanine -> keto-phenylpyruvate + L-glutamate  (cytoplasm)
   Genes: RHTO_00143 or RHTO_07034
   Note: Identified by MENECO to produce biomass components

12. saccharopine dehydrogenase (NADP, L-glutamate forming) (r_0989), EC 1.5.1.10
   H+ + L-allysine + L-glutamate + NADPH -> H2O + L-saccharopine + NADP(+)  (cytoplasm)
   Genes: RHTO_04540
   Note: Included by getModelFromHomology

13. saccharopine dehydrogenase (NAD, L-lysine forming) (r_0988), EC 1.5.1.7
   H2O + L-saccharopine + NAD -> 2-oxoglutarate + H+ + L-lysine + NADH  (cytoplasm)
   Genes: RHTO_03579
   Note: Included by getModelFromHomology

14. tryptophan transaminase (r_1056), EC 2.6.1.39, 2.6.1.57
   2-oxoglutarate + L-tryptophan -> indole-3-pyruvate + L-glutamate  (cytoplasm)
   Genes: RHTO_00143 or RHTO_07034
   Note: Identified by MENECO to produce biomass components

15. tyrosine transaminase (r_1063), EC 2.6.1.39, 2.6.1.57
   3-(4-hydroxyphenyl)pyruvate + L-glutamate -> 2-oxoglutarate + L-tyrosine  (cytoplasm)
   Genes: RHTO_00143 or RHTO_07034
   Note: Identified by MENECO to produce biomass components

16. L-aminoadipate-semialdehyde dehydrogenase (NADPH) (r_0678), EC 1.2.1.31, 1.2.1.95, 2.7.8.7
   ATP + H+ + L-2-aminoadipate + NADPH -> AMP + diphosphate + L-allysine + NADP(+)  (cytoplasm)
   Genes: RHTO_01494 and RHTO_06911
   Note: Identified by MENECO to produce biomass components